A KEGG organism pathway
Organism: Enterobacter sp. ODB01 (Prokaryotes > Bacteria > Enterobacteria > Enterobacter)
Derived from the reference map by orthology, which does not show that the pathway is active here.

## Reaction sequence 1
(1) Phenylacetic acid => Phenylacetyl-CoA. ATP + Phenylacetic acid + CoA <=> AMP + Diphosphate + Phenylacetyl-CoA (R02539, EC 6.2.1.30). Catalysed by phenylacetate-CoA ligase: A4308_14990.
(2) Phenylacetyl-CoA => 2-(1,2-Epoxy-1,2-dihydrophenyl)acetyl-CoA. Phenylacetyl-CoA + Oxygen + NADPH + H+ <=> 2-(1,2-Epoxy-1,2-dihydrophenyl)acetyl-CoA + H2O + NADP+ (R09838, EC 1.14.13.149). Catalysed by ring-1,2-phenylacetyl-CoA epoxidase subunit PaaA: paaA (A4308_14940); ring-1,2-phenylacetyl-CoA epoxidase subunit PaaB: paaB (A4308_14945); ring-1,2-phenylacetyl-CoA epoxidase subunit PaaC: A4308_14950; ring-1,2-phenylacetyl-CoA epoxidase subunit PaaD: A4308_14955; ring-1,2-phenylacetyl-CoA epoxidase subunit PaaE: A4308_14960.
(3) 2-(1,2-Epoxy-1,2-dihydrophenyl)acetyl-CoA <=> 2-Oxepin-2(3H)-ylideneacetyl-CoA (R09837, EC 5.3.3.18). Catalysed by 2-(1,2-epoxy-1,2-dihydrophenyl)acetyl-CoA isomerase: A4308_14970.
(4) 2-Oxepin-2(3H)-ylideneacetyl-CoA => 3-Oxo-5,6-dehydrosuberyl-CoA semialdehyde. 2-Oxepin-2(3H)-ylideneacetyl-CoA + H2O <=> 3-Oxo-5,6-dehydrosuberyl-CoA semialdehyde (R09836, EC 3.3.2.12). Catalysed by oxepin-CoA hydrolase / 3-oxo-5,6-dehydrosuberyl-CoA semialdehyde dehydrogenase: A4308_14935.
(5) 3-Oxo-5,6-dehydrosuberyl-CoA semialdehyde => 3-Oxo-5,6-dehydrosuberyl-CoA. 3-Oxo-5,6-dehydrosuberyl-CoA semialdehyde + NADP+ + H2O <=> 3-Oxo-5,6-dehydrosuberyl-CoA + NADPH + H+ (R09820, EC 1.2.1.91). Catalysed by oxepin-CoA hydrolase / 3-oxo-5,6-dehydrosuberyl-CoA semialdehyde dehydrogenase: A4308_14935.
(6) 3-Oxo-5,6-dehydrosuberyl-CoA => 5-Carboxy-2-pentenoyl-CoA. 3-Oxo-5,6-dehydrosuberyl-CoA + CoA <=> 5-Carboxy-2-pentenoyl-CoA + Acetyl-CoA (R09839, EC 2.3.1.223). Catalysed by 3-oxo-5,6-didehydrosuberyl-CoA/3-oxoadipyl-CoA thiolase: A4308_14985; 2-(1,2-epoxy-1,2-dihydrophenyl)acetyl-CoA isomerase: A4308_14970.
(7) 5-Carboxy-2-pentenoyl-CoA => (3S)-3-Hydroxyadipyl-CoA. 5-Carboxy-2-pentenoyl-CoA + H2O <=> (3S)-3-Hydroxyadipyl-CoA (R06942, EC 4.2.1.17). Catalysed by enoyl-CoA hydratase: A4308_14965.
(8) (3S)-3-Hydroxyadipyl-CoA => 3-Oxoadipyl-CoA. (3S)-3-Hydroxyadipyl-CoA + NAD+ <=> 3-Oxoadipyl-CoA + NADH + H+ (R06941, EC 1.1.1.157). Catalysed by 3-hydroxybutyryl-CoA dehydrogenase: A4308_14975.
(9) 3-Oxoadipyl-CoA => Succinyl-CoA. Succinyl-CoA + Acetyl-CoA <=> CoA + 3-Oxoadipyl-CoA (R00829, EC 2.3.1.174). Catalysed by 3-oxo-5,6-didehydrosuberyl-CoA/3-oxoadipyl-CoA thiolase: A4308_14985.

## Further reactions
- trans-Cinnamate => cis-3-(3-Carboxyethenyl)-3,5-cyclohexadiene-1,2-diol. trans-Cinnamate + Oxygen + NADH + H+ <=> cis-3-(3-Carboxyethenyl)-3,5-cyclohexadiene-1,2-diol + NAD+ (R06783, EC 1.14.12.19). Catalysed by 3-phenylpropionate/trans-cinnamate dioxygenase ferredoxin reductase component: A4308_03130.
- Phenylpropanoate => cis-3-(Carboxy-ethyl)-3,5-cyclo-hexadiene-1,2-diol. Phenylpropanoate + Oxygen + NADH + H+ <=> cis-3-(Carboxy-ethyl)-3,5-cyclo-hexadiene-1,2-diol + NAD+ (R06782, EC 1.14.12.19). Catalysed by 3-phenylpropionate/trans-cinnamate dioxygenase ferredoxin reductase component: A4308_03130.
- Phenylacetyl-CoA => Phenylacetic acid. Phenylacetyl-CoA + H2O <=> Phenylacetic acid + CoA (R09840, EC 3.1.2.-). Catalysed by acyl-CoA thioesterase: A4308_14980.
- Phenylpyruvate <=> L-Phenylalanine. L-Phenylalanine + 2-Oxoglutarate <=> Phenylpyruvate + L-Glutamate (R00694, EC 2.6.1.1, 2.6.1.57, 2.6.1.9). Catalysed by aspartate aminotransferase: A4308_11590; histidinol-phosphate aminotransferase: A4308_19180; aromatic-amino-acid transaminase: A4308_01265.
- D-Phenylalanine => Phenylpyruvate. D-Phenylalanine + H2O + Quinone <=> Phenylpyruvate + Ammonia + Hydroquinone (R01374, EC 1.4.5.1). Catalysed by D-amino-acid dehydrogenase: A4308_17650.
- Phenylacetaldehyde <=> Phenylacetic acid. Phenylacetaldehyde + NAD+ + H2O <=> Phenylacetic acid + NADH + H+ (R02536, EC 1.2.1.39). Catalysed by phenylacetaldehyde dehydrogenase: A4308_14920.
- L-Phenylalanine => N-Acetyl-L-phenylalanine. Acetyl-CoA + L-Phenylalanine <=> CoA + N-Acetyl-L-phenylalanine (R00693, EC 2.3.1.53). Catalysed by L-phenylalanine/L-methionine N-acetyltransferase: A4308_01360.
- L-Phenylalanine => 2-Phenylacetamide. L-Phenylalanine + Oxygen <=> 2-Phenylacetamide + CO2 (R00698, EC 1.11.1.21). Catalysed by catalase-peroxidase: A4308_06550.
- Phenethylamine <=> Phenylacetaldehyde. Phenethylamine + Oxygen + H2O <=> Phenylacetaldehyde + Ammonia + Hydrogen peroxide (R02613, EC 1.4.3.21). Catalysed by primary-amine oxidase: tynA (A4308_14930).

This pathway is Phenylalanine metabolism - Enterobacter sp. ODB01.
KEGG pathway end00360
Class: Metabolism > Amino acid metabolism

## Modules complete in this genome
- Phenylacetate degradation, phenylaxetate => acetyl-CoA/succinyl-CoA (M00878)
